KBase model GCF_000007905.1: Exchange and demand reactions
Organism: Helicobacter hepaticus ATCC 51449
64 reactions.

Boundary reactions, extracellular space, leaves the system: Arsenate; Gly-Gln; CO2; Succinate; Fumarate; L-Arginine; Gly-Tyr; Gly-Phe; L-Serine; Ornithine; ala-L-asp-L; Gly-Leu; Gly-Cys; ala-L-glu-L; L-Aspartate; D-Methionine; L-Isoleucine; Hg2+; gly-glu-L; met-L-ala-L; L-Lactate; L-methionine R-oxide; L-Asparagine; Ala-His; Gly-Met; L-Leucine; Cys-Gly; Urea; ala-L-Thr-L; L-Malate; L-Valine; Ala-Gln; Cd2+; Arsenite; gly-pro-L; L-alanylglycine; Ala-Leu; gly-asn-L; L-Methionine S-oxide; gly-asp-L; PPi; Pb; L-Methionine; L-Proline.

Boundary reactions, extracellular space, both ways: Fe2+; Co2+; Zn2+; Mg; Cl-; Mn2+; fe3; D-Glucose; NH3; Na+; Phosphate; Ca2+; K+; O2; H+; H2O; Cu2+; Sulfate.

Boundary reactions, cytosol, leaves the system: S-Adenosyl-4-methylthio-2-oxobutanoate; Biomass.